One subsystem of Lactobacillus plantarum 19L3 (Tjmoutinho/Lactobacillus), a genome-scale metabolic model of Lactiplantibacillus plantarum 19L3: 3 reactions and 5 genes.
The model file names no subsystems; reactions are grouped by the subsystem or pathway that their identifiers have in BiGG, VMH, KEGG or MetaCyc, so a group may be only a fragment of its pathway.

reaction | equation | compartment | EC | gene rule | PMID
ATP:D-fructose-6-phosphate 1-phosphotransferase | ATP + D-fructose-6-phosphate <=> ADP + H+ + D-fructose-1,6-bisphosphate | cytosol | 2.7.1.11 | 1399793_._4_._peg_._2877 or (1399793_._4_._peg_._1127 or 1399793_._4_._peg_._1601) | -
D-Fructose-1,6-bisphosphate 1-phosphohydrolase | H2O + D-fructose-1,6-bisphosphate => Phosphate + D-fructose-6-phosphate | cytosol | 3.1.3.11 | 1399793_._4_._peg_._2840 | -
D-fructose-1,6-bisphosphate D-glyceraldehyde-3-phosphate-lyase (glycerone-phosphate-forming) | D-fructose-1,6-bisphosphate <=> Glycerone-phosphate + Glyceraldehyde3-phosphate | cytosol | 4.1.2.13 | 1399793_._4_._peg_._719 | -

Subsystem: Methane metabolism